# Carbon fixation pathways in prokaryotes - Nostoc sp. UHCC 0926
KEGG pathway nosq00720
Organism: Nostoc sp. UHCC 0926 (Prokaryotes > Bacteria > Cyanobacteriota > Nostoc)
Derived from the reference map by orthology, which does not show that the pathway is active here.
Only part of this genome's gene assignments is listed here.
Class: Metabolism > Energy metabolism

## Reactions
Acetyl-CoA => Malonyl-CoA. ATP + Acetyl-CoA + HCO3- <=> ADP + Orthophosphate + Malonyl-CoA (R00742, EC 6.4.1.2). Catalysed by acetyl-CoA carboxylase, biotin carboxylase subunit: accC (PQG02_03810); acetyl-CoA carboxylase carboxyl transferase subunit beta: accD (PQG02_30345); acetyl-CoA carboxylase biotin carboxyl carrier protein: accB (PQG02_09225).
Acetyl-CoA => Pyruvate. 2 Reduced ferredoxin + Acetyl-CoA + CO2 + 2 H+ <=> 2 Oxidized ferredoxin + Pyruvate + CoA (R01196, EC 1.2.7.1). Catalysed by pyruvate-ferredoxin/flavodoxin oxidoreductase: nifJ (PQG02_24285).
Acetyl-CoA => Pyruvate. Pyruvate + CoA + Oxidized flavodoxin <=> Acetyl-CoA + CO2 + Reduced flavodoxin (R10866, EC 1.2.8.1). Catalysed by pyruvate-ferredoxin/flavodoxin oxidoreductase: nifJ.
Phosphoenolpyruvate => Oxaloacetate. Orthophosphate + Oxaloacetate <=> H2O + Phosphoenolpyruvate + CO2 (R00345, EC 4.1.1.31). Catalysed by phosphoenolpyruvate carboxylase: ppc (PQG02_06600).
Succinate => Succinyl-CoA. ATP + Succinate + CoA <=> ADP + Orthophosphate + Succinyl-CoA (R00405, EC 6.2.1.5). Catalysed by succinyl-CoA synthetase alpha subunit: PQG02_12945.
Isocitrate => cis-Aconitate. Isocitrate <=> cis-Aconitate + H2O (R01900, EC 4.2.1.3). Catalysed by aconitate hydratase 2 / 2-methylisocitrate dehydratase: acnB (PQG02_26600).
cis-Aconitate => Citrate. Citrate <=> cis-Aconitate + H2O (R01325, EC 4.2.1.3). Catalysed by aconitate hydratase 2 / 2-methylisocitrate dehydratase: acnB.
10-Formyltetrahydrofolate => 5,10-Methenyltetrahydrofolate. 5,10-Methenyltetrahydrofolate + H2O <=> 10-Formyltetrahydrofolate + H+ (R01655, EC 3.5.4.9). Catalysed by methylenetetrahydrofolate dehydrogenase (NADP+) / methenyltetrahydrofolate cyclohydrolase: folD (PQG02_23710).
5,10-Methenyltetrahydrofolate => 5,10-Methylenetetrahydrofolate. 5,10-Methylenetetrahydrofolate + NADP+ <=> 5,10-Methenyltetrahydrofolate + NADPH (R01220, EC 1.5.1.5). Catalysed by methylenetetrahydrofolate dehydrogenase (NADP+) / methenyltetrahydrofolate cyclohydrolase: folD.
Acetate => Acetyl-CoA. ATP + Acetate + CoA <=> AMP + Diphosphate + Acetyl-CoA (R00235, EC 6.2.1.1). Catalysed by acetyl-CoA synthetase: acs (PQG02_12420).
